dTDP-N-acetylthomosamine biosynthesis in an organism or community that the file does not name
Subsystem of ccme_p (ZOROLOLO/Chroococcidiopsis_GEM), a genome-scale metabolic model of an organism or community that the file does not name. It holds 3 reactions and 9 genes.

1. dTTP:alpha-D-glucose-1-phosphate thymidylyltransferase (rxn01675_c0), EC 2.7.7.24
   Glucose-1-phosphate + TTP <=> PPi + dTDPglucose  (cytosol)
   Genes: NZ_CP083761_1_1623 or NZ_CP083761_1_4623 or NZ_CP083761_1_4896 or NZ_CP083761_1_734
   KEGG R02328; MetaNetX MNXR99846

2. dTDPglucose 4,6-hydro-lyase (rxn01997_c0), EC 4.2.1.46
   dTDPglucose => H2O + dTDP-4-oxo-6-deoxy-D-glucose  (cytosol)
   Genes: NZ_CP083761_1_1615 or NZ_CP083761_1_2876 or NZ_CP083761_1_4622
   KEGG R06513; MetaNetX MNXR104761

3. dTDP-4-amino-4,6-dideoxy-D-glucose acetyltransferase (rxn11409_c0), EC 2.3.1.39
   Acetyl-CoA + dTDP-4-amino-4,6-dideoxy-D-galactose => H+ + CoA + dTDP-4-acetamido-4,6-dideoxy-D-galactose  (cytosol)
   Genes: NZ_CP083761_1_309 or NZ_CP083761_1_5164
   KEGG R10142; MetaNetX MNXR104757

Genes: NZ_CP083761_1_1623, NZ_CP083761_1_4623, NZ_CP083761_1_4896, NZ_CP083761_1_734, NZ_CP083761_1_1615, NZ_CP083761_1_2876, NZ_CP083761_1_4622, NZ_CP083761_1_309, NZ_CP083761_1_5164